One subsystem of Lactobacillus paracasei subsp. paracasei Lpp70 (Tjmoutinho/Lactobacillus), a genome-scale metabolic model of Lacticaseibacillus paracasei subsp. paracasei Lpp70: 10 reactions and 9 genes.
The model file names no subsystems; reactions are grouped by the subsystem or pathway that their identifiers have in BiGG, VMH, KEGG or MetaCyc, so a group may be only a fragment of its pathway.

1. N-Ribosylnicotinamide:orthophosphate ribosyltransferase, EC 2.4.2.1
   Phosphate + N-Ribosylnicotinamide ⇌ H+ + Nicotinamide + Ribose 1-phosphate  (cytosol)
   Genes: 1256198_._3_._peg_._1761

2. Nicotinamide amidohydrolase, EC 3.5.1.19, 3.5.1.4
   H2O + Nicotinamide → NH3 + Niacin  (cytosol)
   Genes: 1256198_._3_._peg_._1947

3. Nicotinate D-ribonucleoside:orthophosphate ribosyltransferase, EC 2.4.2.1
   Phosphate + Nicotinate D-ribonucleoside ⇌ H+ + Niacin + Ribose 1-phosphate  (cytosol)
   Genes: 1256198_._3_._peg_._1761

4. Nicotinate D-ribonucleotide:diphosphate phosphoribosyltransferase, EC 2.4.2.11
   PPi + Nicotinate ribonucleotide ⇌ PRPP + Niacin  (cytosol)
   Genes: 1256198_._3_._peg_._1110 or 1256198_._3_._peg_._2601

5. Nicotinate-nucleotide:pyrophosphate phosphoribosyltransferase (carboxylating), EC 2.4.2.19
   H+ + PRPP + Quinolinate → CO2 + PPi + Nicotinate ribonucleotide  (cytosol)
   Genes: 1256198_._3_._peg_._1659

6. ATP:nicotinamide-nucleotide adenylyltransferase, EC 2.7.7.1, 2.7.7.18
   ATP + Nicotinate ribonucleotide ⇌ PPi + Deamido-NAD  (cytosol)
   Genes: 1256198_._3_._peg_._596 or 1256198_._3_._peg_._596

7. deamido-NAD+:ammonia ligase (AMP-forming), EC 6.3.1.5, 6.3.5.1
   ATP + NH3 + Deamido-NAD → NAD + PPi + AMP + 2 H+  (cytosol)
   Genes: 1256198_._3_._peg_._1108

8. ATP:N-ribosylnicotinamide 5'-phosphotransferase, EC 2.7.1.22
   ATP + N-Ribosylnicotinamide ⇌ ADP + H+ + Nicotinamide ribonucleotide  (cytosol)
   Genes: 1256198_._3_._peg_._1885

9. ATP:nicotinamide-nucleotide adenylyltransferase, EC 2.7.7.1, 2.7.7.18
   ATP + Nicotinamide ribonucleotide ⇌ NAD + PPi  (cytosol)
   Genes: 1256198_._3_._peg_._596

10. ATP:NAD+ 2'-phosphotransferase, EC 2.7.1.23
   ATP + NAD ⇌ NADP + ADP + H+  (cytosol)
   Genes: 1256198_._3_._peg_._1040

Subsystem: Nicotinate and nicotinamide metabolism